1,3-propanediol biosynthesis (engineered) in Eubacterium ventriosum ATCC 27560
Subsystem of Generated by homology with MetaCyc database (JunGeng/Microbiota-D3), a genome-scale metabolic model of Eubacterium ventriosum ATCC 27560. It holds 4 reactions and 5 genes.

1. glucokinase;alpha-D-glucopyranose 6-kinase;ATP:D-glucose 6-phosphotransferase;hexokinase (GLUCOKIN-RXN), EC 2.7.1.1, 2.7.1.2
   ATP + D-Glucose -> ADP + D-glucose-6-phosphate + H+  (system)
   Genes: NQ558_RS05350 [WP_005358910.1] or NQ558_RS12705 [WP_005362144.1]

2. phosphohexose isomerase;phosphoglucose isomerase;glucose-6-phosphate isomerase;Glucose-6-phosphate isomerase;glucose 6-phosphate isomerase (PGLUCISOM-RXN), EC 5.3.1.9
   D-glucose-6-phosphate <-> beta-D-fructofuranose 6-phosphate  (system)
   Genes: NQ558_RS02690 [WP_005361361.1]

3. 6-phosphofructokinase;6-phosphofructose kinase (6PFRUCTPHOS-RXN), EC 2.7.1.11
   ATP + beta-D-fructofuranose 6-phosphate -> ADP + beta-D-fructose 1,6-bisphosphate + H+  (system)
   Genes: NQ558_RS07810 [WP_040447087.1]

4. fructose-bisphosphate aldolase;fructose-1,6-bisphosphate aldolase;D-fructose-1,6-bisphosphate D-glyceraldehyde-3-phosphate-lyase (glycerone-phosphate-forming);fructose bisphosphate aldolase;D-fructose 1,6-bisphosphate aldolase (F16ALDOLASE-RXN), EC 4.1.2.13
   beta-D-fructose 1,6-bisphosphate <-> glycerone phosphate + D-glyceraldehyde 3-phosphate  (system)
   Genes: fba [WP_005363179.1]

Genes: NQ558_RS05350, NQ558_RS12705, fba, NQ558_RS07810, NQ558_RS02690